One subsystem of Bifidobacterium_longum_MODEL (pavan-kumar-s/community_modelling), a genome-scale metabolic model of Bifidobacterium longum: 3 reactions and 3 genes.
The model file names no subsystems; reactions are grouped by the subsystem or pathway that their identifiers have in BiGG, VMH, KEGG or MetaCyc, so a group may be only a fragment of its pathway.

- Phosphate + Oxaloacetate + H+ <-> H2O + CO2 + Phosphoenolpyruvate in the cytosol. phosphate:oxaloacetate carboxy-lyase (adding phosphate;phosphoenolpyruvate-forming) (EC 4.1.1.31), encoded by Bifidobacterium_longum.CDS.2099.
- CoA + Pyruvate -> Acetyl-CoA + Formate in the cytosol. Acetyl-CoA:formate C-acetyltransferase (EC 2.3.1.54), encoded by Bifidobacterium_longum.CDS.353.
- H2O + Acetylphosphate -> Phosphate + Acetate + H+ in the cytosol. Acetyl phosphate phosphohydrolase (EC 3.6.1.7), encoded by Bifidobacterium_longum.CDS.1192.

Genes: Bifidobacterium_longum.CDS.2099, Bifidobacterium_longum.CDS.353, Bifidobacterium_longum.CDS.1192

Subsystem: Pyruvate metabolism